Cardiolipin Biosynthesis CL(i-12:0/i-20:0/i-18:0/i-19:0) (SMP0053875, PW054783)

Organism: Homo sapiens
Category: Disease

Reactions
1. NADH + Dihydroxyacetone phosphate + Hydrogen Ion => NAD + Glycerol 3-phosphate; enzyme: Glycerol-3-phosphate dehydrogenase [NAD(+)], cytoplasmic (GPD1)
2. Isododecanoyl-CoA + Glycerol 3-phosphate => Coenzyme A + LPA(i-12:0/0:0); enzyme: Glycerol-3-phosphate acyltransferase 1, mitochondrial (GPAM)
3. LPA(i-12:0/0:0) + Isoeicosanoyl-CoA => Coenzyme A + PA(i-12:0/i-20:0); enzyme: 1-acyl-sn-glycerol-3-phosphate acyltransferase epsilon (AGPAT5)
4. Cytidine triphosphate + PA(i-12:0/i-20:0) => CDP-DG(i-12:0/i-20:0) + Pyrophosphate; enzyme: Phosphatidate cytidylyltransferase 2 (CDS2); EC 2.7.7.41
5. CDP-DG(i-12:0/i-20:0) + Glycerol 3-phosphate => Cytidine monophosphate + PGP(i-12:0/i-20:0); enzyme: CDP-diacylglycerol--glycerol-3-phosphate 3-phosphatidyltransferase, mitochondrial (PGS1); EC 2.7.8.5
6. Water + PGP(i-12:0/i-20:0) => Phosphate + PG(i-12:0/i-20:0); enzyme: Phosphatidylglycerophosphatase and protein-tyrosine phosphatase 1 (PTPMT1)
7. CDP-DG(i-18:0/i-19:0) + PG(i-12:0/i-20:0) => Cytidine monophosphate + CL(i-12:0/i-20:0/i-18:0/i-19:0); enzyme: Cardiolipin synthase (CRLS1)

Linked pathways
Glycolysis via Dihydroxyacetone phosphate

Proteins
Phosphatidate cytidylyltransferase 2 (CDS2, O95674); Cardiolipin synthase (CRLS1, Q9UJA2); CDP-diacylglycerol--glycerol-3-phosphate 3-phosphatidyltransferase, mitochondrial (PGS1, Q32NB8); Glycerol-3-phosphate acyltransferase 1, mitochondrial (GPAM, Q9HCL2); Glycerol-3-phosphate dehydrogenase [NAD(+)], cytoplasmic (GPD1, P21695); Phosphatidylglycerophosphatase and protein-tyrosine phosphatase 1 (PTPMT1, Q8WUK0); 1-acyl-sn-glycerol-3-phosphate acyltransferase epsilon (AGPAT5, Q9NUQ2)

Metabolites
CDP-DG(i-12:0/i-20:0); CDP-DG(i-18:0/i-19:0); CL(i-12:0/i-20:0/i-18:0/i-19:0); Coenzyme A; Cytidine monophosphate; Cytidine triphosphate; Dihydroxyacetone phosphate; Glycerol 3-phosphate; Hydrogen Ion; Isododecanoyl-CoA; Isoeicosanoyl-CoA; LPA(i-12:0/0:0); NAD; NADH; PA(i-12:0/i-20:0); PG(i-12:0/i-20:0); PGP(i-12:0/i-20:0); Phosphate; Pyrophosphate; Water

Description
Cardiolipin (CL) is an important component of the inner mitochondrial membrane where it constitutes about 20% of the total lipid composition. It is essential for the optimal function of numerous enzymes that are involved in mitochondrial energy metabolism. (Wikipedia) Cardiolipin biosynthesis occurs mainly in the mitochondria, but there also exists an alternative synthesis route for CDP-diacylglycerol that takes place in the endoplasmic reticulum. This second route may supplement this pathway. All membrane-localized enzymes are coloured dark green in the image. First, dihydroxyacetone phosphate (or glycerone phosphate) from glycolysis is used by the cytosolic enzyme glycerol-3-phosphate dehydrogenase [NAD(+)] to synthesize sn-glycerol 3-phosphate. Second, the mitochondrial outer membrane enzyme glycerol-3-phosphate acyltransferase esterifies an acyl-group to the sn-1 position of sn-glycerol 3-phosphate to form 1-acyl-sn-glycerol 3-phosphate (lysophosphatidic acid or LPA). Third, the enzyme 1-acyl-sn-glycerol-3-phosphate acyltransferase converts LPA into phosphatidic acid (PA or 1,2-diacyl-sn-glycerol 3-phosphate) by esterifying an acyl-group to the sn-2 position of the glycerol backbone. PA is then transferred to the inner mitochondrial membrane to continue cardiolipin synthesis. Fourth, magnesium-dependent phosphatidate cytidylyltransferase catalyzes the conversion of PA into CDP-diacylglycerol. Fifth, CDP-diacylglycerol--glycerol-3-phosphate 3-phosphatidyltransferase synthesizes phosphatidylglycerophosphate (PGP). Sixth, phosphatidylglycerophosphatase and protein-tyrosine phosphatase dephosphorylates PGP to form phosphatidylglycerol (PG). Last, cardiolipin synthase catalyzes the synthesis of cardiolipin by transferring a phosphatidyl group from a second CDP-diacylglycerol to PG. It requires a divalent metal cation cofactor. Newly synthesized cardiolipins undergo remodeling, a process carried out by the enzyme tafazzin. A mutated tafazzin gene disrupts this post-synthetic remodeling and causes Barth syndrome (BTHS), an X-linked human disease (PMID: 16973164). BTHS patients seem to lack acyl specificity and consequently, many potential cardiolipin species can exist (PMID: 16226238).

References
PMID 16678169, PMID 21173190, PMID 22409430, PMID 18238778, PMID 16460752, PMID 24549054, PMID 7772607, PMID 14702039, PMID 17974005